BTH_with_gprs.xml~ (wbryant/incognito): Arginine and proline metabolism
Organism: Bacteroides thetaiotaomicron VPI-5482
27 reactions and 35 genes.
The model file names no subsystems; reactions are grouped by the subsystem or pathway that their identifiers have in BiGG, VMH, KEGG or MetaCyc, so a group may be only a fragment of its pathway.

reaction | equation | compartment | EC | gene rule | PMID
ACODA: acetylornithine deacetylase | H2O + N2-Acetyl-L-ornithine → Acetate + Ornithine | cytoplasm | 3.5.1.14, 3.5.1.16 | BT_3549 | -
HYPSUCORNS: putative succinylornithine synthesis (hypothetical reaction) | Ornithine + Succinate → H2O + N2-Succinyl-L-ornithine | cytoplasm | - | - | -
SUCORNTC: N-succinyl-L-ornithine transcarbamylase | Carbamoyl phosphate + N2-Succinyl-L-ornithine → hydrogenphosphate + N-succinyl-L-citrulline | cytoplasm | - | BT_3717 | -
SUCCITRDSs: N-succinyl-L-citrulline desuccinylase (spontaneous) | H2O + N-succinyl-L-citrulline → proton + L-Citrulline + Succinate | cytoplasm | - | - | -
ORNTA: ornithine transaminase | 2-Oxoglutarate + Ornithine → L-Glutamate + L-Glutamate 5-semialdehyde | cytoplasm | 2.6.1.13 | BT_3758 | -
G5SADs: L-glutamate 5-semialdehyde dehydratase (spontaneous) | L-Glutamate 5-semialdehyde ⇌ H2O + proton + 1-Pyrroline-5-carboxylate | cytoplasm | - | - | -
P5CD: 1-pyrroline-5-carboxylate dehydrogenase | 2 H2O + Nicotinamide adenine dinucleotide + 1-Pyrroline-5-carboxylate → proton + L-Glutamate + Nicotinamide adenine dinucleotide - reduced | cytoplasm | 1.2.1.88, 1.5.1.12 | BT_3115 | -
ACGS: N-acetylglutamate synthase | L-Glutamate + Acetyl-CoA → proton + Coenzyme A + N-Acetyl-L-glutamate | cytoplasm | 2.3.1.1 | - | -
ACGK: acetylglutamate kinase | ATP(4-) + N-Acetyl-L-glutamate → ADP + N-Acetyl-L-glutamyl 5-phosphate | cytoplasm | 2.7.2.8 | BT_3395 | -
AGPR: N-acetyl-g-glutamyl-phosphate reductase | Nicotinamide adenine dinucleotide phosphate + hydrogenphosphate + N-Acetyl-L-glutamate 5-semialdehyde ⇌ proton + Nicotinamide adenine dinucleotide phosphate - reduced + N-Acetyl-L-glutamyl 5-phosphate | cytoplasm | 1.2.1.38 | BT_3759 | -
ACOTA: acetylornithine transaminase | 2-Oxoglutarate + N2-Acetyl-L-ornithine ⇌ L-Glutamate + N-Acetyl-L-glutamate 5-semialdehyde | cytoplasm | 2.6.1.11 | BT_3758 | -
GLU5K: glutamate 5-kinase | L-Glutamate + ATP(4-) → ADP + L-Glutamate 5-phosphate | cytoplasm | 2.7.2.11 | BT_3719 | -
G5SD: glutamate-5-semialdehyde dehydrogenase | proton + Nicotinamide adenine dinucleotide phosphate - reduced + L-Glutamate 5-phosphate → Nicotinamide adenine dinucleotide phosphate + hydrogenphosphate + L-Glutamate 5-semialdehyde | cytoplasm | 1.2.1.41 | BT_3718 | -
P5CRyr: L-ProlineNADP+ 5-oxidoreductase | Nicotinamide adenine dinucleotide phosphate + L-Proline ⇌ 2 proton + Nicotinamide adenine dinucleotide phosphate - reduced + 1-Pyrroline-5-carboxylate | cytoplasm | - | BT_1902 or BT_3757 | -
AMPTASEPG: aminopeptidase (pro-gly) | H2O + L-Prolinylglycine → Glycine + L-Proline | cytoplasm | - | BT_3464 or BT_3926 or BT_3996 or BT_0149 or BT_4193 or BT_3254 or BT_1260 or BT_1261 or BT_1314 | -
PRO1x: L-ProlineNAD+ 5-oxidoreductase | Nicotinamide adenine dinucleotide + L-Proline → 2 proton + Nicotinamide adenine dinucleotide - reduced + 1-Pyrroline-5-carboxylate | cytoplasm | 1.5.1.2, 1.5.99.8 | BT_1902 or BT_3757 | -
PROD2: Proline dehydrogenase | L-Proline + Flavin adenine dinucleotide oxidized → proton + 1-Pyrroline-5-carboxylate + Flavin adenine dinucleotide reduced | cytoplasm | 1.5.-.-, 1.5.99.8 | BT_3115 | -
ARGSL: argininosuccinate lyase | N(omega)-(L-Arginino)succinate ⇌ Fumarate + L-Arginine | cytoplasm | 4.3.2.1 | BT_3733 | -
ARGDC: arginine decarboxylase | proton + L-Arginine → CO2 + Agmatine | cytoplasm | 4.1.1.19 | BT_3394 | -
AGMD: Agmantine deiminase | H2O + Agmatine → Ammonium + N-Carbamoylputrescine | cytoplasm | - | BT_0876 | -
NCPTRCA: N-Carbamoylputrescine amidase | H2O + 2 proton + N-Carbamoylputrescine → CO2 + Ammonium + Putrescine | cytoplasm | - | BT_0875 | -
CBPS: carbamoyl-phosphate synthase (glutamine-hydrolysing) | H2O + 2 ATP(4-) + Bicarbonate + L-Glutamine → 2 proton + L-Glutamate + hydrogenphosphate + 2 ADP + Carbamoyl phosphate | cytoplasm | 6.3.5.5 | BT_0556 and BT_0557 and BT_3866 | -
EHGLAT: L-erythro-4-Hydroxyglutamate:2-oxoglutarate aminotransferase | 2-Oxoglutarate + L-erythro-4-Hydroxyglutamate → L-Glutamate + 4-Hydroxy-2-oxoglutarate | cytoplasm | 2.6.1.23 | BT_0666 or BT_1077 or BT_1476 or BT_2415 or BT_3375 or BT_3720 or BT_3935 | -
MTAN: methylthioadenosine nucleosidase | H2O + 5-Methylthioadenosine → Adenine + 5-Methylthio-D-ribose | cytoplasm | 3.2.2.16, 3.2.2.9 | BT_4451 | -
PROD3: Proline dehydrogenase (trans-4-Hydroxy-L-proline) | Flavin adenine dinucleotide oxidized + trans-4-Hydroxy-L-proline ⇌ proton + L-1-Pyrroline-3-hydroxy-5-carboxylate + Flavin adenine dinucleotide reduced | cytoplasm | - | BT_3115 | -
SPMDAT1: Spermidine acetyltransferase | Acetyl-CoA + Spermidine → proton + Coenzyme A + N1-Acetylspermidine | cytoplasm | 2.3.1.57 | BT_1079 | -
SPMDAT2: Spermidine acetyltransferase (N8) | Acetyl-CoA + Spermidine → proton + Coenzyme A + N8-Acetylspermidine | cytoplasm | 2.3.1.57, 2.6.1.29 | BT_1079 | -